Streptomycin biosynthesis in an organism or community that the file does not name
Subsystem of Model Exported from COBRA Toolbox (ashi198/GSMM_internship), a genome-scale metabolic model of an organism or community that the file does not name. It holds 9 reactions and 16 genes.

- ATP + D-Glucose <=> ADP + D-Glucose 6-phosphate in the unknownCompartment1. ATP:D-glucose 6-phosphotransferase, encoded by WP_102296918.1 or WP_102295245.1 or WP_017106117.1. Included by getKEGGModelForOrganism (using HMMs)
- D-Glucose 1-phosphate <=> D-Glucose 6-phosphate in the unknownCompartment1. alpha-D-glucose 1,6-phosphomutase, encoded by WP_102295986.1 or WP_102298925.1 or WP_235800504.1. Included by getKEGGModelForOrganism (using HMMs)
- H2O + 1D-myo-Inositol 3-phosphate <=> Orthophosphate + myo-Inositol in the unknownCompartment1. 1D-myo-inositol 3-phosphate phosphohydrolase, encoded by WP_065105027.1. Included by getKEGGModelForOrganism (using HMMs)
- NAD+ + myo-Inositol <=> NADH + H+ + 2,4,6/3,5-Pentahydroxycyclohexanone in the unknownCompartment1. myo-Inositol:NAD+ 2-oxidoreductase, encoded by WP_102299199.1. Included by getKEGGModelForOrganism (using HMMs)
- H2O + Streptomycin 6-phosphate <=> Orthophosphate + Streptomycin in the unknownCompartment1. Streptomycin-6-phosphate phosphohydrolase, encoded by WP_102299588.1. Included by getKEGGModelForOrganism (using HMMs)
- D-Glucose 1-phosphate + dTTP <=> Diphosphate + dTDP-glucose in the unknownCompartment1. dTTP:alpha-D-glucose-1-phosphate thymidylyltransferase, encoded by WP_102295390.1 or WP_029222948.1. Included by getKEGGModelForOrganism (using HMMs)
- dTDP-glucose <=> H2O + dTDP-4-oxo-6-deoxy-D-glucose in the unknownCompartment1. dTDPglucose 4,6-hydro-lyase, encoded by WP_102298683.1 or WP_157936709.1 or WP_225998353.1. Included by getKEGGModelForOrganism (using HMMs)
- dTDP-4-oxo-6-deoxy-D-glucose <=> dTDP-4-dehydro-beta-L-rhamnose in the unknownCompartment1. dTDP-4-dehydro-6-deoxy-alpha-D-glucose 3,5-epimerase;, encoded by WP_102295393.1 or WP_102295396.1. Included by getKEGGModelForOrganism (using HMMs)
- NADP+ + dTDP-L-rhamnose <=> NADPH + H+ + dTDP-4-dehydro-beta-L-rhamnose in the unknownCompartment1. dTDP-beta-L-rhamnose:NADP+ 4-oxidoreductase;, encoded by WP_102295393.1. Included by getKEGGModelForOrganism (using HMMs)

Genes: WP_102296918.1, WP_102295245.1, WP_017106117.1, WP_102299199.1, WP_065105027.1, WP_102299588.1, WP_102295390.1, WP_029222948.1, WP_102295393.1, WP_102298683.1, WP_157936709.1, WP_225998353.1, WP_102295396.1, WP_102295986.1, WP_102298925.1, WP_235800504.1